One subsystem of AGORA2 Solobacterium moorei F0204, a genome-scale metabolic model of Solobacterium moorei F0204, version 2.01: 18 reactions and 18 genes.

- D-Glyceraldehyde + H+ + NADH ⇌ Glycerol + NAD+ in the cytosol. alcohol dehydrogenase (glycerol) (EC 1.1.1.1), encoded by g.3055.peg.178 or g.3055.peg.654 or g.3055.peg.939. MetaNetX MNXR68334.
- butanol + NAD+ ⇌ Butanal + H+ + NADH in the cytosol. alcohol dehydrogenase (butanol) (EC 1.1.1.-), encoded by g.3055.peg.1497 or g.3055.peg.1083. MetaNetX MNXR15352.
- 2 Ferricytochrome c + D-lactate → 2 Ferrocytochrome C + 2 H+ + Pyruvate in the cytosol. D-Lactate dehydrogenase irreversible (EC 1.1.2.4, 1.1.2.5), encoded by g.3055.peg.491 or g.3055.peg.1473. MetaNetX MNXR68632.
- D-lactate + NAD+ ⇌ H+ + NADH + Pyruvate in the cytosol. D-Lactate Dehydrogenase (EC 1.1.1.28), encoded by ((g.3055.peg.491 or g.3055.peg.1473)) or ((g.3055.peg.1473 or g.3055.peg.491)). Rhea 16372; KEGG R00704; MetaNetX MNXR101037.
- CoA + Pyruvate → Acetyl-CoA + Formate in the cytosol. pyruvate formate lyase (EC 2.3.1.54), encoded by ((g.3055.peg.1025)) or ((g.3055.peg.1099)). MetaNetX MNXR4175.
- Acetaldehyde + CoA + NAD+ ⇌ Acetyl-CoA + H+ + NADH in the cytosol. acetaldehyde dehydrogenase (acetylating) (EC 1.2.1.10), encoded by g.3055.peg.654. MetaNetX MNXR353.
- Acetyl-CoA + CO2 + Reduced ferredoxin ⇌ CoA + Oxidized ferredoxin + H+ + Pyruvate in the cytosol. Pyruvate-flavodoxin oxidoreductase (EC 1.2.7.-) (EC 1.2.7.1), encoded by g.3055.peg.746. MetaNetX MNXR84837.
- Acetyl-CoA + phosphate ⇌ Acetyl phosphate + CoA in the cytosol. phosphotransacetylase (EC 2.3.1.8), encoded by g.3055.peg.594. MetaNetX MNXR4502.
- Acetate + ATP ⇌ Acetyl phosphate + ADP in the cytosol. acetate kinase (EC 2.7.2.1), encoded by g.3055.peg.575. MetaNetX MNXR390.
- Acetyl phosphate + H2O → Acetate + H+ + phosphate in the cytosol. acylphosphatase (2) (EC 3.6.1.7), encoded by g.3055.peg.960. MetaNetX MNXR461.
- Acetate + Diphosphate → Acetyl phosphate + phosphate in the cytosol. Pyrophosphate:acetate phosphotransferase, encoded by g.3055.peg.1317. MetaNetX MNXR8294.
- L-lactate → Acetaldehyde + Formate in the cytosol. S lactate acetaldehyde lyase formate forming, encoded by g.3055.peg.1455.
- D-lactate + Ubiquinone-8 → Pyruvate + Ubiquinol-8 in the cytosol. D-lactate dehydrogenase (EC 1.1.2.4), encoded by g.3055.peg.491 or g.3055.peg.1473. MetaNetX MNXR69308.
- Reduced glutathione + methylglyoxal → (R)-S-lactoylglutathionate(1-) in the cytosol. Lactoylglutathione Lyase (EC 4.4.1.5), encoded by g.3055.peg.963. Rhea 19072; KEGG R02530; MetaNetX MNXR100355.
- 2 Ferricytochrome c + L-lactate → 2 Ferrocytochrome C + 2 H+ + Pyruvate in the cytosol. L-Lactate dehydrogenase, irreversible, encoded by g.3055.peg.1199.
- L-lactate + Ubiquinone-8 → Pyruvate + Ubiquinol-8 in the cytosol. L-Lactate dehydrogenase (ubiquinone) (EC 1.1.2.3), encoded by g.3055.peg.1199. MetaNetX MNXR55668.
- L-lactate + Menaquinone 8 → Menaquinol 8 + Pyruvate in the cytosol. L-Lactate dehydrogenase (menaquinone) (EC 1.1.2.3), encoded by g.3055.peg.1199. MetaNetX MNXR69304.
- H+ + Oxaloacetate + phosphate ⇌ CO2 + H2O + Phosphoenolpyruvate in the cytosol. phosphoenolpyruvate carboxylase, reversible (EC 4.1.1.31), encoded by g.3055.peg.1268. MetaNetX MNXR4381.

Subsystem: Pyruvate metabolism